Pathogenic Escherichia coli infection - Pectobacterium carotovorum subsp. carotovorum PC1
KEGG pathway pct05130
Organism: Pectobacterium carotovorum subsp. carotovorum PC1 (Prokaryotes > Bacteria > Enterobacteria > Pectobacterium)
The steps and any description are KEGG's general ones. This genome's genes are matched to them by orthology.
Class: Human Diseases > Infectious disease: bacterial

Enteropathogenic E. coli (EPEC) and enterohemorrhagic E. coli (EHEC) are closely related pathogenic strains of Escherichia coli. The hallmark of EPEC/EHEC infections is induction of attaching and effacing (A/E) lesions that damage intestinal epithelial cells. The capacity to form A/E lesions is encoded mainly by the locus of enterocyte effacement (LEE) pathogenicity island. Tir, Map, EspF, EspG are known LEE-encoded effector proteins secreted via the type III secretion system, which is also LEE-encoded, into the host cell. EPEC and EHEC Tir's link the extracellular bacterium to the cell cytoskeleton. Map and EspF are involved in mitochondrion membrane permeabilization. EspG interacts with tubulins and stimulates microtubule destabilization. LEE-encoded adhesin or intimin (Eae) is exported via the general secretory pathway to the periplasm, where it is inserted into the outer membrane. In addition to Tir, two potential host cell-carried intimin receptors, beta1 integrin (ITGB1) and nucleolin (NCL), have so far been identified. The distinguishing feature of EHEC is the elaboration of Shiga-like toxin (Stx). Stx cleaves ribosomal RNA, thereby disrupting protein synthesis and killing the intoxicated epithelial or endothelial cells.

Genes
- PC1_1965: glyceraldehyde-3-phosphate dehydrogenase, type I [K00134; EC 1.2.1.12]
